# 2-Oxocarboxylic acid metabolism - Parerythrobacter aurantius
KEGG pathway paui01210
Organism: Parerythrobacter aurantius (Prokaryotes > Bacteria > Alphaproteobacteria > Parerythrobacter)
Derived from the reference map by orthology, which does not show that the pathway is active here.
Only part of this genome's gene assignments is listed here.
Class: Pathway map

## Valine/isoleucine biosynthesis, pyruvate => valine / 2-oxobutanoate => isoleucine (module M00019, complete in this genome)
(1) Pyruvate => (S)-2-Acetolactate. (S)-2-Acetolactate + CO2 <=> 2 Pyruvate (R00226, EC 2.2.1.6). Catalysed by acetolactate synthase I/III small subunit: ilvN (WAB17_12710).
(2) (S)-2-Acetolactate <=> 3-Hydroxy-3-methyl-2-oxobutanoic acid (R05071, EC 1.1.1.86). Catalysed by ketol-acid reductoisomerase: ilvC (WAB17_12715).
(3) 3-Hydroxy-3-methyl-2-oxobutanoic acid => (R)-2,3-Dihydroxy-3-methylbutanoate. (R)-2,3-Dihydroxy-3-methylbutanoate + NADP+ <=> 3-Hydroxy-3-methyl-2-oxobutanoic acid + NADPH + H+ (R04440, EC 1.1.1.86). Catalysed by ketol-acid reductoisomerase: ilvC.
  Alternative to steps 2-3: (S)-2-Acetolactate => (R)-2,3-Dihydroxy-3-methylbutanoate. (R)-2,3-Dihydroxy-3-methylbutanoate + NADP+ <=> (S)-2-Acetolactate + NADPH + H+ (R04439, EC 1.1.1.86). Catalysed by ketol-acid reductoisomerase: ilvC.
(4) (R)-2,3-Dihydroxy-3-methylbutanoate => 3-Methyl-2-oxobutanoic acid. (R)-2,3-Dihydroxy-3-methylbutanoate <=> 3-Methyl-2-oxobutanoic acid + H2O (R04441, EC 4.2.1.9). Catalysed by dihydroxy-acid dehydratase: ilvD (WAB17_11300).
(5) 3-Methyl-2-oxobutanoic acid <=> L-Valine. Reaction R01214.
(6) New starting compound: 2-Oxobutanoate => (S)-2-Aceto-2-hydroxybutanoate. Pyruvate + 2-Oxobutanoate <=> (S)-2-Aceto-2-hydroxybutanoate + CO2 (R08648, EC 2.2.1.6). Catalysed by acetolactate synthase I/III small subunit: ilvN.
(7) (S)-2-Aceto-2-hydroxybutanoate <=> (R)-3-Hydroxy-3-methyl-2-oxopentanoate (R05069, EC 1.1.1.86). Catalysed by ketol-acid reductoisomerase: ilvC.
(8) (R)-3-Hydroxy-3-methyl-2-oxopentanoate => (R)-2,3-Dihydroxy-3-methylpentanoate. (R)-2,3-Dihydroxy-3-methylpentanoate + NADP+ <=> (R)-3-Hydroxy-3-methyl-2-oxopentanoate + NADPH + H+ (R05068, EC 1.1.1.86). Catalysed by ketol-acid reductoisomerase: ilvC.
(9) (R)-2,3-Dihydroxy-3-methylpentanoate => (S)-3-Methyl-2-oxopentanoic acid. (R)-2,3-Dihydroxy-3-methylpentanoate <=> (S)-3-Methyl-2-oxopentanoic acid + H2O (R05070, EC 4.2.1.9). Catalysed by dihydroxy-acid dehydratase: ilvD.
(10) (S)-3-Methyl-2-oxopentanoic acid <=> L-Isoleucine. Reaction R02199.

## Citrate cycle, first carbon oxidation, oxaloacetate => 2-oxoglutarate (module M00010, complete in this genome)
(1) Oxaloacetate + Acetyl-CoA => Citrate. Reaction R00351.
(2) Citrate => Isocitrate. Citrate <=> cis-Aconitate + H2O (R01325, EC 4.2.1.3). Catalysed by aconitate hydratase A / 2-methylisocitrate dehydratase: acnA (WAB17_03390). Then: Isocitrate <=> cis-Aconitate + H2O (R01900, EC 4.2.1.3). Catalysed by aconitate hydratase A / 2-methylisocitrate dehydratase: acnA. Alternatively: Citrate <=> Isocitrate (R01324, EC 4.2.1.3). Catalysed by aconitate hydratase A / 2-methylisocitrate dehydratase: acnA.
(3) Isocitrate => 2-Oxoglutarate. Isocitrate + NADP+ <=> Oxalosuccinate + NADPH + H+ (R01899, EC 1.1.1.42). Catalysed by isocitrate dehydrogenase: WAB17_10500. Then: Oxalosuccinate <=> 2-Oxoglutarate + CO2 (R00268, EC 1.1.1.42). Catalysed by isocitrate dehydrogenase: WAB17_10500. Alternatively: Isocitrate + NADP+ <=> 2-Oxoglutarate + CO2 + NADPH + H+ (R00267, EC 1.1.1.42). Catalysed by isocitrate dehydrogenase: WAB17_10500.

## Leucine biosynthesis, 2-oxoisovalerate => 2-oxoisocaproate (module M00432, complete in this genome)
(1) 3-Methyl-2-oxobutanoic acid + Acetyl-CoA => alpha-Isopropylmalate. alpha-Isopropylmalate + CoA <=> Acetyl-CoA + 3-Methyl-2-oxobutanoic acid + H2O (R01213, EC 2.3.3.13). Catalysed by 2-isopropylmalate synthase: leuA (WAB17_12750).
(2) alpha-Isopropylmalate => (2R,3S)-3-Isopropylmalate. alpha-Isopropylmalate <=> 2-Isopropylmaleate + H2O (R03968, EC 4.2.1.33). Catalysed by 3-isopropylmalate/(R)-2-methylmalate dehydratase large subunit: leuC (WAB17_00235); 3-isopropylmalate/(R)-2-methylmalate dehydratase small subunit: leuD (WAB17_00245). Then: (2R,3S)-3-Isopropylmalate <=> 2-Isopropylmaleate + H2O (R04001, EC 4.2.1.33). Catalysed by 3-isopropylmalate/(R)-2-methylmalate dehydratase large subunit: leuC; 3-isopropylmalate/(R)-2-methylmalate dehydratase small subunit: leuD.
(3) (2R,3S)-3-Isopropylmalate => 4-Methyl-2-oxopentanoate. (2R,3S)-3-Isopropylmalate + NAD+ <=> (2S)-2-Isopropyl-3-oxosuccinate + NADH + H+ (R04426, EC 1.1.1.85). Catalysed by 3-isopropylmalate dehydrogenase: leuB (WAB17_09925). Then: 4-Methyl-2-oxopentanoate + CO2 <=> (2S)-2-Isopropyl-3-oxosuccinate (R01652). Non-enzymatic.

## Isoleucine biosynthesis, pyruvate => 2-oxobutanoate (module M00535, partly present)
(1) Pyruvate => (R)-2-Methylmalate. Reaction R07399.
(2) (R)-2-Methylmalate => 2-Methylmaleate. (R)-2-Methylmalate <=> 2-Methylmaleate + H2O (R03896, EC 4.2.1.35). Catalysed by 3-isopropylmalate/(R)-2-methylmalate dehydratase large subunit: leuC; 3-isopropylmalate/(R)-2-methylmalate dehydratase small subunit: leuD.
(3) 2-Methylmaleate => D-erythro-3-Methylmalate. 2-Methylmaleate + H2O <=> D-erythro-3-Methylmalate (R03898, EC 4.2.1.35). Catalysed by 3-isopropylmalate/(R)-2-methylmalate dehydratase large subunit: leuC; 3-isopropylmalate/(R)-2-methylmalate dehydratase small subunit: leuD.
(4) D-erythro-3-Methylmalate => 2-Oxobutanoate. 2-Oxobutanoate + CO2 + NADH + H+ <=> D-erythro-3-Methylmalate + NAD+ (R00994, EC 1.1.1.85). Catalysed by 3-isopropylmalate dehydrogenase: leuB.

## Further reactions
  N-Acetyl-L-glutamate => N-Acetyl-L-glutamate 5-phosphate. ATP + N-Acetyl-L-glutamate <=> ADP + N-Acetyl-L-glutamate 5-phosphate (R02649, EC 2.7.2.8). Catalysed by acetylglutamate kinase: argB (WAB17_07550).
  N-Acetylornithine => L-Ornithine. N-Acetylornithine + H2O <=> Acetate + L-Ornithine (R00669, EC 3.5.1.16). Catalysed by acetylornithine deacetylase: argE (WAB17_11930).
  2-Oxoglutarate => Succinyl-CoA. 2-Oxoglutarate + CoA + NAD+ <=> Succinyl-CoA + CO2 + NADH + H+ (R08549, EC 1.2.1.105). Catalysed by 2-oxoglutarate dehydrogenase E1 component: WAB17_10240; dihydrolipoyl dehydrogenase: lpdA (WAB17_10225), lpdA (WAB17_12010); 2-oxoglutarate dehydrogenase E2 component (dihydrolipoamide succinyltransferase): odhB (WAB17_10235).
  2-Oxoadipate => Glutaryl-CoA. 2-Oxoadipate + CoA + NAD+ <=> Glutaryl-CoA + CO2 + NADH + H+ (R01933, EC 1.2.1.-). Catalysed by dihydrolipoyl dehydrogenase: lpdA; 2-oxoglutarate dehydrogenase E2 component (dihydrolipoamide succinyltransferase): odhB.
  Pyruvate => Acetyl-CoA. Pyruvate + CoA + NAD+ <=> Acetyl-CoA + CO2 + NADH + H+ (R00209, EC 1.2.1.104). Catalysed by pyruvate dehydrogenase E1 component subunit alpha: pdhA (WAB17_11785); dihydrolipoyl dehydrogenase: lpdA.
  3-Methyl-2-oxobutanoic acid => 2-Methylpropanoyl-CoA. 3-Methyl-2-oxobutanoic acid + CoA + NAD+ <=> 2-Methylpropanoyl-CoA + CO2 + NADH + H+ (R01210, EC 1.2.1.25). Catalysed by dihydrolipoyl dehydrogenase: lpdA.
  (S)-3-Methyl-2-oxopentanoic acid => (S)-2-Methylbutanoyl-CoA. (S)-3-Methyl-2-oxopentanoic acid + CoA + NAD+ <=> (S)-2-Methylbutanoyl-CoA + CO2 + NADH + H+ (R03171, EC 1.2.1.25). Catalysed by dihydrolipoyl dehydrogenase: lpdA.
  alpha-Isopropylmalate => (2R,3S)-3-Isopropylmalate. (2R,3S)-3-Isopropylmalate <=> alpha-Isopropylmalate (R10170, EC 4.2.1.33). Catalysed by 3-isopropylmalate/(R)-2-methylmalate dehydratase large subunit: leuC; 3-isopropylmalate/(R)-2-methylmalate dehydratase small subunit: leuD.
  (2R,3S)-3-Isopropylmalate => 4-Methyl-2-oxopentanoate. (2R,3S)-3-Isopropylmalate + NAD+ <=> 4-Methyl-2-oxopentanoate + CO2 + NADH + H+ (R10052, EC 1.1.1.85). Catalysed by 3-isopropylmalate dehydrogenase: leuB.
  4-Methyl-2-oxopentanoate => 3-Methylbutanoyl-CoA. 4-Methyl-2-oxopentanoate + CoA + NAD+ <=> 3-Methylbutanoyl-CoA + CO2 + NADH + H+ (R01651, EC 1.2.1.25). Catalysed by dihydrolipoyl dehydrogenase: lpdA.
  2-(2'-Methylthio)ethylmalic acid <=> 3-(2'-Methylthio)ethylmalic acid (R08620, EC 4.2.1.170). Catalysed by 3-isopropylmalate/(R)-2-methylmalate dehydratase large subunit: leuC.
  2-(3'-Methylthio)propylmalic acid <=> 3-(3'-Methylthio)propylmalic acid (R08624, EC 4.2.1.170). Catalysed by 3-isopropylmalate/(R)-2-methylmalate dehydratase large subunit: leuC.
  2-(4'-Methylthio)butylmalic acid <=> 3-(4'-Methylthio)butylmalic acid (R08628, EC 4.2.1.170). Catalysed by 3-isopropylmalate/(R)-2-methylmalate dehydratase large subunit: leuC.
  2-(5'-Methylthio)pentylmalic acid <=> 3-(5'-Methylthio)pentylmalic acid (R08634, EC 4.2.1.170). Catalysed by 3-isopropylmalate/(R)-2-methylmalate dehydratase large subunit: leuC.
  2-(6'-Methylthio)hexylmalic acid <=> 3-(6'-Methylthio)hexylmalic acid (R08641, EC 4.2.1.170). Catalysed by 3-isopropylmalate/(R)-2-methylmalate dehydratase large subunit: leuC.
  2-(7'-Methylthio)heptylmalic acid <=> 3-(7'-Methylthio)heptylmalic acid (R08645, EC 4.2.1.170). Catalysed by 3-isopropylmalate/(R)-2-methylmalate dehydratase large subunit: leuC.

## Modules complete in this genome
  Valine/isoleucine biosynthesis, pyruvate => valine / 2-oxobutanoate => isoleucine (M00019)
  Citrate cycle, first carbon oxidation, oxaloacetate => 2-oxoglutarate (M00010)
  Citrate cycle, second carbon oxidation, 2-oxoglutarate => oxaloacetate (M00011)
  Leucine biosynthesis, 2-oxoisovalerate => 2-oxoisocaproate (M00432)
